pentose phosphate pathway (oxidative branch) I in an organism or community that the file does not name
Subsystem of Leptolyngbya_sp.O-77 (paromita98/RECONSTRUCTION-OF-GENOME-SCALE-METABOLIC-MODEL), a genome-scale metabolic model of an organism or community that the file does not name. It holds 5 reactions and 2 genes.

- NADP + D-glucose-6-phosphate <=> H+ + NADPH + 6-phospho-D-glucono-1-5-lactone in the cytosol. D-glucose-6-phosphate:NADP+ 1-oxidoreductase (EC 1.1.1.49), encoded by NZ_AP017367_1_2868334_2867045.
- NADP + beta-D-Glucose 6-phosphate <=> H+ + NADPH + 6-phospho-D-glucono-1-5-lactone in the cytosol. beta-D-Glucose-6-phosphate:NADP+ 1-oxoreductase (EC 1.1.1.49), encoded by NZ_AP017367_1_2868334_2867045.
- NADP + 6-O-phosphonato-alpha-D-glucopyranose <=> H+ + NADPH + 6-phospho-D-glucono-1-5-lactone in the cytosol. D-glucose-6-phosphate:NADP+ 1-oxidoreductase (EC 1.1.1.49), encoded by NZ_AP017367_1_2868334_2867045.
- NADP + 6-Phospho-D-gluconate => CO2 + NADPH + D-Ribulose5-phosphate in the cytosol. 6-Phospho-D-gluconate:NADP+ 2-oxidoreductase (decarboxylating) (EC 1.1.1.44), encoded by NZ_AP017367_1_2078644_2080038.
- NAD + 6-Phospho-D-gluconate => CO2 + NADH + D-Ribulose5-phosphate in the cytosol. rxn11040 (EC 1.1.1.44), encoded by NZ_AP017367_1_2078644_2080038.

Genes: NZ_AP017367_1_2868334_2867045, NZ_AP017367_1_2078644_2080038